One subsystem of AGORA2 Bifidobacterium longum DJO10A, a genome-scale metabolic model of Bifidobacterium longum DJO10A, version 2.01: 7 reactions and 1 gene.

- Fe2+ + Protoporphyrin → 2 H+ + Protoheme in the cytosol. Ferrochelatase, Cytosol, no gene assigned.
- L-Glutamate 1-semialdehyde ⇌ 5-Amino-4-oxopentanoate in the cytosol. glutamate-1-semialdehyde aminotransferase (EC 5.4.3.8), no gene assigned.
- 2 5-Amino-4-oxopentanoate → 2 H2O + H+ + Porphobilinogen in the cytosol. Porphobilinogen Synthase (EC 4.2.1.24), no gene assigned.
- H2O + 4 Porphobilinogen → Hydroxymethylbilane + 4 Ammonium in the cytosol. Hydroxymethylbilane Synthase (EC 2.5.1.61, 4.3.1.8), no gene assigned.
- Hydroxymethylbilane → H2O + Uroporphyrinogen III in the cytosol. Uroporphyrinogen-Iii Synthase (EC 4.2.1.75), no gene assigned.
- 4 H+ + Uroporphyrinogen III → 4 CO2 + Coproporphyrinogen III in the cytosol. Uroporphyrinogen Decarboxylase (Uroporphyrinogen Iii) (EC 4.1.1.37), no gene assigned.
- Coproporphyrinogen III + 2 H+ + O2 → 2 CO2 + 2 H2O + Protoporphyrinogen IX in the cytosol. Coproporphyrinogen Oxidase (O2 Required) (EC 1.3.3.3), encoded by 6666666.58915.peg.614.

Subsystem: Heme synthesis